8-oxo-(d)GTP detoxification II in Mycolicibacterium smegmatis MC2 155
Subsystem of No description (dengxiao01/model_contorl), a genome-scale metabolic model of Mycolicibacterium smegmatis MC2 155. It holds 4 reactions and 1 gene.
The model file names no subsystems; reactions are grouped by the subsystem or pathway that their identifiers have in BiGG, VMH, KEGG or MetaCyc, so a group may be only a fragment of its pathway.

1. mnxr113277, EC 3.6.1.55, 3.6.1.58
   H(+) + 8-oxo-dGMP + phosphate <=> 8-oxo-dGDP + H2O  (generic compartment 1)
   Genes: mutT1;MSMEG_2390;MSMEI_2330

2. mnxr171413, EC 3.6.1.69
   8-oxo-dGTP + H2O <=> H(+) + 8-oxo-dGDP + phosphate  (generic compartment 1)
   Genes: mutT1;MSMEG_2390;MSMEI_2330

3. mnxr118473, EC 3.6.1.55, 3.6.1.58
   H(+) + 8-oxo-GMP + phosphate <=> 8-oxo-GDP + H2O  (generic compartment 1)
   Genes: mutT1;MSMEG_2390;MSMEI_2330

4. mnxr171425, EC 3.6.1.69
   H(+) + 8-oxo-GDP + phosphate <=> 8-oxo-GTP + H2O  (generic compartment 1)
   Genes: mutT1;MSMEG_2390;MSMEI_2330